One subsystem of filtered-Reactions.tbl (DriesClose/Validation-PaRMMoSaHN), a genome-scale metabolic model of an organism or community that the file does not name: 3 reactions and 5 genes.

- Glucose-1-phosphate + TTP <=> PPi + dTDPglucose in the cytosol. dTTP:alpha-D-glucose-1-phosphate thymidylyltransferase (EC 2.7.7.24), encoded by HFBJIN_13580 or HFBJIN_24235.
- dTDPglucose => H2O + dTDP-4-oxo-6-deoxy-D-glucose in the cytosol. dTDPglucose 4,6-hydro-lyase (EC 4.2.1.46), encoded by HFBJIN_13460 or HFBJIN_24225.
- dTDP-4-oxo-6-deoxy-D-glucose <=> dTDP-4-oxo-L-rhamnose in the cytosol. dTDP-4-dehydro-6-deoxy-D-glucose 3,5-epimerase (EC 5.1.3.13), encoded by HFBJIN_24230.

Genes: HFBJIN_13580, HFBJIN_24235, HFBJIN_13460, HFBJIN_24225, HFBJIN_24230

Subsystem: dTDP-4-O-demethyl-beta-L-noviose biosynthesis